AGORA2 Streptococcus infantis SK970: Glycine, serine, alanine, and threonine metabolism
Organism: Streptococcus infantis SK970
11 reactions and 12 genes.

reaction | equation | compartment | EC | gene rule | PMID
aspartate kinase, irreversible | L-aspartate + ATP => 4-Phospho-L-aspartate + ADP | cytosol | - | 1035189.4.2027.peg | -
aspartate-semialdehyde dehydrogenase | L-Aspartate 4-semialdehyde + Nicotinamide adenine dinucleotide phosphate + hydrogenphosphate <=> 4-Phospho-L-aspartate + proton + Nicotinamide adenine dinucleotide phosphate - reduced | cytosol | 1.2.1.11 | 1035189.4.793_2.peg | -
choline dehydrogenase | Choline + Nicotinamide adenine dinucleotide => betaine aldehyde + proton + Nicotinamide adenine dinucleotide - reduced | cytosol | 1.1.1.-, 1.1.1.1 | HMPREF9954_RS04220 | -
glycine cleavage complex | S-Aminomethyldihydrolipoylprotein + 5,6,7,8-Tetrahydrofolate => Dihydrolipolprotein + 5,10-Methylenetetrahydrofolate + Ammonium | cytosol | 2.1.2.10 | HMPREF9954_RS11060 or WP_006155026.1 | -
Glycine Hydroxymethyltransferase, Reversible | L-serine + 5,6,7,8-Tetrahydrofolate <=> Glycine + Water + 5,10-Methylenetetrahydrofolate | cytosol | 2.1.2.1 | 1035189.4.459.peg | -
homoserine dehydrogenase (NADH) | L-homoserine + Nicotinamide adenine dinucleotide <=> L-Aspartate 4-semialdehyde + proton + Nicotinamide adenine dinucleotide - reduced | cytosol | 1.1.1.3 | 1035189.4.87.peg | -
homoserine dehydrogenase (NADPH) | L-homoserine + Nicotinamide adenine dinucleotide phosphate <=> L-Aspartate 4-semialdehyde + proton + Nicotinamide adenine dinucleotide phosphate - reduced | cytosol | 1.1.1.3 | 1035189.4.87.peg | -
homoserine kinase | ATP + L-homoserine => ADP + proton + O-phosphonato-L-homoserine(2-) | cytosol | 2.7.1.39 | 1035189.4.88_6.peg | -
Threonine Synthase | Water + O-phosphonato-L-homoserine(2-) => hydrogenphosphate + L-threonine | cytosol | 4.2.3.1 | 1035189.4.1597.peg or 1035189.4.1598.peg | -
L-Threonine Deaminase | L-threonine => 2-Oxobutanoate + Ammonium | cytosol | 4.3.1.19 | 1035189.4.2071_1.peg | -
Phosphoserine Phosphatase (L-Serine) | Water + O-Phospho-L-serine => hydrogenphosphate + L-serine | cytosol | 3.1.3.3 | 1035189.4.765_4.peg | -

Genes: 1035189.4.793_2.peg, 1035189.4.2027.peg, HMPREF9954_RS04220, HMPREF9954_RS11060, WP_006155026.1, 1035189.4.459.peg, 1035189.4.87.peg, 1035189.4.88_6.peg, 1035189.4.765_4.peg, 1035189.4.2071_1.peg, 1035189.4.1597.peg, 1035189.4.1598.peg